GCF_001423985 (apachecolab/GEM-Generation-Pipeline): Alternate Carbon Metabolism
Organism: an organism or community that the file does not name
45 reactions and 43 genes.
The model file names no subsystems; reactions are grouped by the subsystem or pathway that their identifiers have in BiGG, VMH, KEGG or MetaCyc, so a group may be only a fragment of its pathway.

- 3-Hydroxypropanal + H+ + NADPH <-> 1,3-Propanediol + NADP+ in the cytosol. 1,3-propanediol dehydrogenase, encoded by WP_056066855.1.
- N-acetylmuramate 6-phosphate + H2O -> N-Acetyl-D-glucosamine 6-phosphate + D-Lactate in the cytosol. N-acetylmuramate 6-phosphate hydrolase (EC 4.2.1.126), encoded by WP_056070754.1. Rhea 26410, 26411; KEGG R08555; MetaNetX MNXR95273.
- N-Acetyl-D-mannosamine 6-phosphate <-> N-Acetyl-D-glucosamine 6-phosphate in the cytosol. N-acetylmannosamine 6-phosphate epimerase (EC 5.1.3.9), no gene assigned. Rhea 25257, 25258; KEGG R02087; MetaNetX MNXR95804.
- D-Glyceraldehyde + H+ + NADH <-> Glycerol + NAD+ in the cytosol. Alcohol dehydrogenase (glycerol) (EC 1.1.1.21, 1.1.1.72), encoded by WP_056071022.1. Rhea 30027, 30028; KEGG R01036; MetaNetX MNXR95709.
- H2O + NAD+ + Phenylacetaldehyde <-> 2 H+ + NADH + Phenylacetic acid in the cytosol. Aldehyde dehydrogenase (phenylacetaldehyde, NAD) (EC 1.2.1.39, 1.2.1.5), encoded by WP_056066919.1 or WP_056071022.1. Rhea 21392, 21393; KEGG R02536; MetaNetX MNXR95743.
- H2O + NADP+ + Propanal -> 2 H+ + NADPH + Propionate (n-C3:0) in the cytosol. Aldehyde dehydrogenase (propanal, NADP), encoded by WP_056066855.1 or WP_056071022.1. MetaNetX MNXR95754.
- ATP + CoA + Propionate (n-C3:0) -> ADP + Phosphate + Propanoyl-CoA in the cytosol. Acetate-CoA ligase (ADP-forming) (EC 6.2.1.13), encoded by WP_056073530.1. MetaNetX MNXR95221.
- H2O + Oxaloacetate + Propanoyl-CoA -> 2-Methylcitrate + CoA + H+ in the cytosol. 2-methylcitrate synthase (EC 2.3.3.5), no gene assigned. Rhea 23780, 23781; KEGG R00931; MetaNetX MNXR101417.
- 2-Methylcitrate -> Cis-2-Methylaconitate + H2O in the cytosol. 2-methylcitrate dehydratase (EC 4.2.1.79), no gene assigned. Rhea 17725, 17726; KEGG R04424; MetaNetX MNXR101413.
- Cis-2-Methylaconitate + H2O <-> Methylisocitrate in the cytosol. 2-methylisocitrate dehydratase (EC 4.2.1.99), encoded by WP_056066331.1. Rhea 17941, 17942; KEGG R04425; MetaNetX MNXR101580.
- Methylisocitrate <-> Pyruvate + Succinate in the cytosol. Methylisocitrate lyase (EC 4.1.3.30), no gene assigned. Rhea 16809, 16810; KEGG R00409; MetaNetX MNXR101415.
- N-Acetyl-D-mannosamine + ATP -> N-Acetyl-D-mannosamine 6-phosphate + ADP + H+ in the cytosol. N-acetyl-D-mannosamine kinase (EC 2.7.1.60), encoded by WP_056068665.1. Rhea 25253, 25254; KEGG R02705; MetaNetX MNXR95805.
- Cyclic diguanosine monophosphate + H2O -> 5-Phosphoguanylyl(3->5)guanosine + H+ in the cytosol. 3,5-cyclic-nucleotide phosphodiesterase, encoded by WP_056067280.1 or WP_056069722.1 or WP_056071179.1 or WP_056072315.1 or WP_082482199.1. MetaNetX MNXR96524.
- 2,4-Dihydroxyhept-2-enedioate -> Pyruvate + Succinic semialdehyde in the cytosol. 2,4-dihydroxyhept-2-ene-1,7-dioic acid aldolase (EC 4.1.2.52), no gene assigned. KEGG R01647; MetaNetX MNXR138233.
- ATP + Deoxyribose -> 2-Deoxy-D-ribose 5-phosphate + ADP + H+ in the cytosol. Deoxyribokinase (EC 2.7.1.15), no gene assigned. KEGG R02750; MetaNetX MNXR97781.
- 2-Deoxy-D-ribose 5-phosphate -> Acetaldehyde + Glyceraldehyde 3-phosphate in the cytosol. Deoxyribose-phosphate aldolase (EC 4.1.2.4), encoded by WP_056068088.1. Rhea 12821, 12822; KEGG R01066; MetaNetX MNXR97787.
- Acetaldehyde + H2O + NAD+ -> Acetate + 2 H+ + NADH in the cytosol. Aldehyde dehydrogenase (acetaldehyde, NAD) (EC 1.2.1.3, 1.2.1.5), encoded by WP_056065360.1 or WP_056066584.1 or WP_056066919.1 or WP_056071022.1 or WP_200937038.1. Rhea 25294, 25295; KEGG R00710; MetaNetX MNXR95749.
- Acetaldehyde + H2O + NADP+ -> Acetate + 2 H+ + NADPH in the cytosol. Aldehyde dehydrogenase (acetaldehyde, NADP) (EC 1.2.1.-, 1.2.1.4, 1.2.1.5), encoded by WP_056066647.1 or WP_056066855.1 or WP_056071022.1 or WP_056073819.1. Rhea 25298, 25299; KEGG R00711; MetaNetX MNXR95750.
- D-Tagatose 1,6-biphosphate <-> Dihydroxyacetone phosphate + Glyceraldehyde 3-phosphate in the cytosol. Tagatose-bisphosphate aldolase (EC 4.1.2.40), no gene assigned. Rhea 22948, 22949; KEGG R01069; MetaNetX MNXR104798.
- Dihydroxyacetone phosphate + H2O -> Dihydroxyacetone + Phosphate in the cytosol. Alkaline phosphatase (EC 3.1.3.1, 3.1.3.2), encoded by WP_056067741.1 or WP_056070425.1. Rhea 51728, 51729; KEGG R01010; MetaNetX MNXR95764.
- Dihydroxyacetone + Phosphoenolpyruvate -> Dihydroxyacetone phosphate + Pyruvate in the cytosol. Dihydroxyacetone phosphotransferase (EC 2.7.1.121), no gene assigned. Rhea 18381, 18382; KEGG R01012; MetaNetX MNXR97364.
- Glycerol 3-phosphate + NADP+ <-> Dihydroxyacetone phosphate + H+ + NADPH in the cytosol. Glycerol-3-phosphate dehydrogenase (NADP) (EC 1.1.1.94), encoded by WP_056066858.1. Rhea 11096, 11097; KEGG R00844; MetaNetX MNXR99877.
- ATP + D-Galactose <-> ADP + Alpha-D-Galactose 1-phosphate + H+ in the cytosol. Galactokinase (EC 2.7.1.6), encoded by WP_056072098.1. Rhea 13553, 13554; KEGG R01092; MetaNetX MNXR99985.
- Alpha-D-Galactose 1-phosphate + UDPglucose <-> D-Glucose 1-phosphate + UDPgalactose in the cytosol. UDPglucose--hexose-1-phosphate uridylyltransferase (EC 2.7.7.12), no gene assigned. Rhea 13989, 13990; KEGG R00955; MetaNetX MNXR143436.
- D-Glucose 1-phosphate <-> D-Glucose 6-phosphate in the cytosol. Phosphoglucomutase (EC 5.4.2.2, 5.4.2.5, 5.4.2.8), encoded by WP_056066104.1 or WP_056066107.1 or WP_056068247.1. KEGG R08639; MetaNetX MNXR102548.
- D-Glucose 6-phosphate + UDPglucose -> H+ + Alpha,alpha'-Trehalose 6-phosphate + UDP in the cytosol. Alpha,alpha-trehalose-phosphate synthase (UDP-forming) (EC 2.4.1.15), no gene assigned. Rhea 18889, 18890; KEGG R00836, R06043; MetaNetX MNXR143415.
- H2O + Alpha,alpha'-Trehalose 6-phosphate -> D-Glucose 6-phosphate + D-Glucose in the cytosol. Trehalose-6-phosphate hydrolase (EC 3.2.1.122, 3.2.1.93), encoded by WP_056072115.1. Rhea 23008, 23009; KEGG R00837, R06113; MetaNetX MNXR104925.
- UDPglucose <-> UDPgalactose in the cytosol. UDPglucose 4-epimerase (EC 5.1.3.2), encoded by WP_056068207.1 or WP_056068688.1 or WP_056071901.1. Rhea 22168, 22169; KEGG R00291; MetaNetX MNXR143428.
- 3-Phosphohydroxypyruvate + H2O -> Hydroxypyruvate + Phosphate in the cytosol. 3-phosphohydroxypyruvate phosphatase, encoded by WP_056073012.1.
- H2O + Lactose -> D-Galactose + D-Glucose in the periplasm. B-galactosidase (EC 3.2.1.108, 3.2.1.23), encoded by WP_056065728.1 or WP_056070843.1. Rhea 10076, 10077; KEGG R01100, R06114; MetaNetX MNXR101000.
- H2O + L-Lactaldehyde + NAD+ -> 2 H+ + L-Lactate + NADH in the cytosol. Lactaldehyde dehydrogenase (EC 1.2.1.22), encoded by WP_056066584.1 or WP_056066919.1 or WP_056071022.1. Rhea 14277, 14278; KEGG R01446; MetaNetX MNXR101018.
- H+ + L-Lactaldehyde + NADH <-> (S)-Propane-1,2-diol + NAD+ in the cytosol. Lacaldehyde reductase (S-propane-1,2-diol forming) (EC 1.1.1.77), encoded by WP_056066584.1. Rhea 15933, 15934; KEGG R02258; MetaNetX MNXR95714.
- H+ + L-Lactaldehyde + NADPH -> (S)-Propane-1,2-diol + NADP+ in the cytosol. Lacaldehyde reductase (S-propane-1,2-diol forming), encoded by WP_056068915.1.
- FAD + Isovaleryl-CoA <-> 3-Methylbut-2-enoyl-CoA + FADH2 in the cytosol. 3-Methylbutanoyl-CoA:(acceptor) 2,3-oxidoreductase (EC 1.3.8.4, 1.3.8.7, 1.3.99.10), no gene assigned. Rhea 12276, 12277; KEGG R04095; MetaNetX MNXR95318.
- Succinyl-CoA -> (S)-Methylmalonyl-CoA in the cytosol. Methylmalonyl-CoA mutase, encoded by WP_056069660.1. MetaNetX MNXR101660.
- H+ + (S)-Methylmalonyl-CoA -> CO2 + Propanoyl-CoA in the cytosol. Methylmalonyl-CoA decarboxylase (EC 4.1.1.41, 4.1.1.9), no gene assigned. Rhea 21396, 21397; KEGG R00923; MetaNetX MNXR101656.
- (R)-Methylmalonyl-CoA <-> (S)-Methylmalonyl-CoA in the cytosol. Methylmalonyl-CoA epimerase (EC 5.1.99.1), encoded by WP_056067690.1. Rhea 20553, 20554; KEGG R02765; MetaNetX MNXR101657.
- Succinyl-CoA -> (R)-Methylmalonyl-CoA in the cytosol. Methylmalonyl-CoA mutase (EC 5.4.99.2), encoded by WP_056069660.1 or WP_056070153.1. Rhea 22888, 22889; KEGG R00833; MetaNetX MNXR101661.
- ATP + D-Tagatose 6-phosphate -> ADP + H+ + D-Tagatose 1,6-biphosphate in the cytosol. Phosphofructokinase (EC 2.7.1.11, 2.7.1.144, 2.7.1.56), encoded by WP_056073362.1. Rhea 12420, 12421; KEGG R03236; MetaNetX MNXR102509.
- 2-Phosphoglycolate + H2O -> Glycolate + Phosphate in the cytosol. Phosphoglycolate phosphatase (EC 3.1.3.18), encoded by WP_235498559.1. Rhea 14369, 14370; KEGG R01334; MetaNetX MNXR102543.
- Glycolate + Menaquinone 8 -> Glyoxylate + Menaquinol 8 in the cytosol. Glycolate oxidase, encoded by WP_056069769.1. MetaNetX MNXR100340.
- D-Mannose 1-phosphate <-> D-Mannose 6-phosphate in the cytosol. Phosphomannomutase (EC 5.4.2.8), encoded by WP_056066273.1 or WP_056068504.1. Rhea 11140, 11141; KEGG R01818; MetaNetX MNXR101729.
- D-Mannose 6-phosphate <-> D-Fructose 6-phosphate in the cytosol. Mannose-6-phosphate isomerase (EC 5.3.1.8), encoded by WP_056068557.1. KEGG R01819; MetaNetX MNXR101382.
- H+ + D-Lactaldehyde + NADPH -> (R)-Propane-1,2-diol + NADP+ in the cytosol. Propane-1,2-diol:NADP+ 1-oxidoreductase (EC 1.1.1), encoded by WP_056068915.1. MetaNetX MNXR103108.
- FAD + Pentanoyl-CoA <-> FADH2 + Pent-2-enoyl-CoA in the cytosol. Acyl-CoA dehydrogenase (pentanoyl-CoA), encoded by WP_056069107.1. Rhea 43456, 43457; MetaNetX MNXR105196.